Fluorobenzoate degradation in Streptomyces bingchenggensis (strain BCW-1)
Subsystem of Path2Models BMID000000140313, a genome-scale metabolic model of Streptomyces bingchenggensis (strain BCW-1). It holds 5 reactions and 5 genes.
The model assigns no subsystems; reactions are grouped by the KEGG pathway of their KEGG reaction, so a group may be only a fragment of its pathway. Arrows are two-way because the pipeline did not curate directions.

reaction | equation | compartment | EC | gene rule | PMID
MNXR60664_i: 5-fluoromuconolactone lactonohydrolase | H2O + 5-Fluoromuconolactone <=> 2 H(+) + maleylacetate + fluoride | intracellular | 3.1.1.45 | SBI_00550 or SBI_07555 or SBI_10007 | -
MNXR60665_i: 4-fluoromuconolactone lactonohydrolase | H2O + 4-Fluoromuconolactone <=> 2 H(+) + maleylacetate + fluoride | intracellular | 3.1.1.45 | SBI_00550 or SBI_07555 or SBI_10007 | -
MNXR17853_i: 3-fluorocatechol:oxygen 1,2-oxidoreductase | 2 H(+) + 2-fluoromuconate <=> dioxygen + 3-fluorocatechol | intracellular | 1.13.11.1 | SBI_09692 | -
MNXR44384_i: 4-fluorocatechol:oxygen 1,2-oxidoreductase | 2 H(+) + 3-Fluoro-cis,cis-muconate <=> dioxygen + 4-Fluorocatechol | intracellular | 1.13.11.1 | SBI_09692 | -
MNXR44385_i: 4-fluoromuconolactone lyase (decyclizing) | H(+) + 3-Fluoro-cis,cis-muconate <=> 4-Fluoromuconolactone | intracellular | 5.5.1.1 | SBI_00699 | -

Genes: SBI_00550, SBI_07555, SBI_10007, SBI_09692, SBI_00699